Glycine, serine and threonine metabolism in Clostridium sp. CAG:780
Subsystem of 1262839.0 (lanl/friendlyNets), a genome-scale metabolic model of Clostridium sp. CAG:780. It holds 6 reactions and 2 genes.
The model file names no subsystems; reactions are grouped by the subsystem or pathway that their identifiers have in BiGG, VMH, KEGG or MetaCyc, so a group may be only a fragment of its pathway.

- Choline + NAD <-> Betaine aldehyde + NADH + H+ in the cytosol. choline dehydrogenase (EC 1.1.1.1), encoded by CCZ18423.1.
- S-Adenosyl-homocysteine + H+ + Sarcosine -> S-Adenosyl-L-methionine + Glycine in the cytosol. S-Adenosyl-L-methionine:glycine N-methyltransferase (EC 2.1.1.156, 2.1.1.162, 2.1.1.20), no gene assigned.
- H2O + Glycine + 5-10-Methylenetetrahydrofolate -> L-Serine + Tetrahydrofolate in the cytosol. 5,10-Methylenetetrahydrofolate:glycine hydroxymethyltransferase (EC 2.1.2.1), no gene assigned.
- L-Serine -> NH3 + Pyruvate in the cytosol. L-serine ammonia-lyase (EC 4.2.1.13, 4.3.1.17, 4.3.1.19), encoded by CCZ17900.1 and CCZ17900.1.
- Glycine + H+ + Succinyl-CoA -> CoA + CO2 + 5-Aminolevulinate in the cytosol. Succinyl-CoA:glycine C-succinyl-transferase(decarboxylating) (EC 2.3.1.37), no gene assigned.
- Glycine + Acetaldehyde -> L-Threonine in the cytosol. L-threonine acetaldehyde-lyase (glycine-forming) (EC 4.1.2.5), no gene assigned.

Genes: CCZ17900.1, CCZ18423.1